AGORA 1.03 Actinomyces graevenitzii C83: Folate metabolism
Organism: Actinomyces graevenitzii C83
27 reactions and 16 genes.

1. 4-amino-4-deoxychorismate synthase (ADCS), EC 2.6.1.85
   chorismate + L-glutamine => 4-amino-4-deoxychorismate + L-glutamate(1-)  (cytosol)
   Genes: g.26676.CDS.234

2. dihydrofolate synthase (DHFS), EC 6.3.2.12, 6.3.2.17
   ATP + Dihydropteroate + L-glutamate(1-) => ADP + 7,8-Dihydrofolate + proton + hydrogenphosphate  (cytosol)
   Genes: 435830.3.peg.611

3. dihydrofolate reductase (DHFOR2)
   7,8-Dihydrofolate + Nicotinamide adenine dinucleotide phosphate <=> Folate + Nicotinamide adenine dinucleotide phosphate - reduced  (cytosol)
   Genes: g.26676.CDS.1433

4. Dihydrofolate Reductase (DHFR), EC 1.5.1.3
   7,8-Dihydrofolate + proton + Nicotinamide adenine dinucleotide phosphate - reduced <=> Nicotinamide adenine dinucleotide phosphate + 5,6,7,8-Tetrahydrofolate  (cytosol)
   Genes: 435830.3.peg.1670

5. Folylpolyglutamate Synthetase (FPGS)
   ATP + 4 L-glutamate(1-) + 5,6,7,8-Tetrahydrofolate => pentaglutamyl folate (THF) + ADP + 3 Water + proton + hydrogenphosphate  (cytosol)
   Genes: 435830.3.peg.611

6. TetrahydrofolateL-glutamate gamma-ligase (ADP-forming) (FPGS_tm), EC 6.3.2.17
   ATP + L-glutamate(1-) + 5,6,7,8-Tetrahydrofolate => ADP + proton + hydrogenphosphate + Tetrahydrofolyl-[Glu](2)  (cytosol)
   Genes: g.26676.CDS.212 and g.26676.CDS.212

7. Formate-Tetrahydrofolate Ligase (FTHFL)
   ATP + Formate + 5,6,7,8-Tetrahydrofolate => 10-Formyltetrahydrofolate + ADP + hydrogenphosphate  (cytosol)
   Genes: g.26676.CDS.675

8. Folylpolyglutamate Synthetase (10Fthf) (FPGS7)
   10-Formyltetrahydrofolate + ATP + 4 L-glutamate(1-) => 10-formyltetrahydrofolate-[Glu](5) + ADP + 3 Water + proton + hydrogenphosphate  (cytosol)
   Genes: g.26676.CDS.212 and g.26676.CDS.212

9. Methenyltetrahydrofolate Cyclohydrolase (MTHFC), EC 1.5.1.15, 3.5.4.9
   Water + 5,10-Methenyltetrahydrofolate <=> 10-Formyltetrahydrofolate + proton  (cytosol)
   Genes: g.26676.CDS.675 or (g.26676.CDS.1277 and g.26676.CDS.1277)

10. Glutamate formiminotransferase (EC 2.1.2.5) @ Glutamate formyltransferase (GLUFORT)
   5-Formiminotetrahydrofolate + L-glutamate(1-) <=> N-Formimidoyl-L-glutamate + proton + 5,6,7,8-Tetrahydrofolate  (cytosol)
   Genes: g.26676.CDS.822

11. Glycine Cleavage System (GLYCL), EC 1.4.4.2, 1.8.1.4, 2.1.2.10
   Glycine + Nicotinamide adenine dinucleotide + 5,6,7,8-Tetrahydrofolate => carbon dioxide + 5,10-Methylenetetrahydrofolate + Nicotinamide adenine dinucleotide - reduced + Ammonium  (cytosol)
   Genes: g.26676.CDS.533

12. methylenetetrahydrofolate reductase NADPH2 (METFR)
   5-Methyltetrahydrofolate + Nicotinamide adenine dinucleotide phosphate <=> 2 proton + 5,10-Methylenetetrahydrofolate + Nicotinamide adenine dinucleotide phosphate - reduced  (cytosol)
   Genes: g.26676.CDS.1664

13. Methylenetetrahydrofolate Dehydrogenase (NADP) (MTHFD), EC 1.5.1.5
   5,10-Methylenetetrahydrofolate + Nicotinamide adenine dinucleotide phosphate <=> 5,10-Methenyltetrahydrofolate + Nicotinamide adenine dinucleotide phosphate - reduced  (cytosol)
   Genes: g.26676.CDS.1277 and g.26676.CDS.1277

14. aminomethyltransferase (FOMETR)
   5-formyltetrahydrofolate(2-) + proton <=> Water + 5,10-Methenyltetrahydrofolate  (cytosol)
   Genes: g.26676.CDS.533

15. 5-Methyltetrahydrofolate:NAD+ Oxidoreductase / Ec:1.5.1.20 (r0792)
   5-Methyltetrahydrofolate + Nicotinamide adenine dinucleotide <=> 2 proton + 5,10-Methylenetetrahydrofolate + Nicotinamide adenine dinucleotide - reduced  (cytosol)
   Genes: g.26676.CDS.1664

16. dihydroneopterin aldolase (DHNPA)
   Dihydroneopterin => 2-Amino-4-hydroxy-6-hydroxymethyl-7,8-dihydropteridine + glycolaldehyde  (cytosol)
   Genes: g.26676.CDS.1463

17. dihydropteroate synthase (DHPS)
   2-Amino-4-hydroxy-6-hydroxymethyl-7,8-dihydropteridine + 4-Aminobenzoate => Dihydropteroate + Water  (cytosol)
   Genes: g.26676.CDS.1429

18. 2-amino-4-hydroxy-6-hydroxymethyldihydropteridine diphosphokinase (HPPK)
   2-Amino-4-hydroxy-6-hydroxymethyl-7,8-dihydropteridine + ATP => 2-Amino-4-hydroxy-6-hydroxymethyl-7,8-dihydropteridine diphosphate + AMP + proton  (cytosol)
   Genes: g.26676.CDS.1463

19. dihydropteroate synthase (FOLD3), EC 2.5.1.15
   2-Amino-4-hydroxy-6-hydroxymethyl-7,8-dihydropteridine diphosphate + 4-Aminobenzoate => Dihydropteroate + Diphosphate  (cytosol)
   Genes: g.26676.CDS.1429

20. dihydroneopterin aldolase (DHNPA2)
   Dihydroneopterin => 6-hydroxymethyl dihydropterin + glycolaldehyde  (cytosol)
   Genes: 435830.3.peg.1455

21. 6-hydroxymethyl-dihydropterin pyrophosphokinase (HPPK2), EC 2.7.6.3
   6-hydroxymethyl dihydropterin + ATP => 6-hydroxymethyl-dihydropterin pyrophosphate + AMP + proton  (cytosol)
   Genes: 435830.3.peg.1455

22. dihydropteroate synthase (DHPS2), EC 2.5.1.15
   4-Aminobenzoate + 6-hydroxymethyl-dihydropterin pyrophosphate => Dihydropteroate + Diphosphate  (cytosol)
   Genes: 435830.3.peg.1454

23. 5-Formethyltetrahydrofolate Cyclo-Ligase (FTHFCL), EC 6.3.3.2
   5-formyltetrahydrofolate(2-) + ATP => ADP + 5,10-Methenyltetrahydrofolate + hydrogenphosphate  (cytosol)
   Genes: g.26676.CDS.1776

24. GTP 7, 8-8, 9-Dihydrolase (r0120), EC 3.5.4.16
   GTP + Water => Formamidopyrimidine nucleoside triphosphate  (cytosol)
   Genes: g.26676.CDS.1514

25. Formamidopyrimidine Nucleoside Triphosphate 7, 8-8, 9-Dihydrolase (r0775), EC 3.5.4.16
   Formamidopyrimidine nucleoside triphosphate + Water => 2,5-Diaminopyrimidine nucleoside triphosphate + Formate + proton  (cytosol)
   Genes: g.26676.CDS.1514

26. GTP 7, 8-8, 9-Dihydrolase (r0777), EC 3.5.4.16
   2,5-Diaminopyrimidine nucleoside triphosphate => 2,5-Diamino-6-(5-triphosphoryl-3,4-trihydroxy-2-oxopentyl)- amino-4-oxopyrimidine  (cytosol)
   Genes: g.26676.CDS.1514

27. 2-Amino-4-Hydroxy-6- (Erythro-1, 2, 3-Trihydroxypropyl) Dihydropteridine Triphosphate 7, 8-8, 9-Dihydrolase (r0708), EC 3.5.4.16
   7,8-dihydroneopterin 3-triphosphate(4-) + Water => 2,5-Diamino-6-(5-triphosphoryl-3,4-trihydroxy-2-oxopentyl)- amino-4-oxopyrimidine  (cytosol)
   Genes: g.26676.CDS.1514

Genes: g.26676.CDS.234, g.26676.CDS.1433, 435830.3.peg.1670, 435830.3.peg.611, g.26676.CDS.1463, 435830.3.peg.1455, g.26676.CDS.1429, 435830.3.peg.1454, g.26676.CDS.533, g.26676.CDS.212, g.26676.CDS.1776, g.26676.CDS.675, g.26676.CDS.822, g.26676.CDS.1664, g.26676.CDS.1277, g.26676.CDS.1514